A KEGG organism pathway
Organism: Mycobacterium canettii CIPT 140060008 (Prokaryotes > Bacteria > Actinomycetota > Mycobacterium)
Genes are placed on KEGG's reference pathway by orthology. The organism may not use every step.

Reactions
* 1-Hydroxymethylnaphthalene => 1-Naphthaldehyde. 1-Hydroxymethylnaphthalene + NAD+ <=> 1-Naphthaldehyde + NADH + H+ (R06917, EC 1.1.1.1). Catalysed by S-(hydroxymethyl)glutathione dehydrogenase / alcohol dehydrogenase: adhB (BN44_10831); alcohol dehydrogenase, propanol-preferring: adhA (BN44_40124).
* (2-Naphthyl)methanol => 2-Naphthaldehyde. (2-Naphthyl)methanol + NAD+ <=> 2-Naphthaldehyde + NADH + H+ (R06927, EC 1.1.1.1). Catalysed by S-(hydroxymethyl)glutathione dehydrogenase / alcohol dehydrogenase: adhB; alcohol dehydrogenase, propanol-preferring: adhA.

Name of this pathway: Naphthalene degradation - Mycobacterium canettii CIPT 140060008
KEGG pathway mcq00626
Class: Metabolism > Xenobiotics biodegradation and metabolism
